Primary bile acid biosynthesis in Lactobacillus sp. HMSC075D02
Subsystem of Lactobacillus sp. HMSC075D02 (Tjmoutinho/Lactobacillus), a genome-scale metabolic model of Lactobacillus sp. HMSC075D02. It holds 6 reactions and 2 genes.
The model file names no subsystems; reactions are grouped by the subsystem or pathway that their identifiers have in BiGG, VMH, KEGG or MetaCyc, so a group may be only a fragment of its pathway.

- H2O + Taurochenodeoxycholate ⇌ Taurine + Chenodiol in the cytosol. chenodeoxycholoyltaurine amidohydrolase (EC 3.5.1.24, 3.5.1.74), encoded by 1739469_._3_._peg_._2716.
- H2O + Taurocholate ⇌ Taurine + Cholate in the cytosol. Taurocholate amidohydrolase (EC 3.5.1.24), encoded by 1739469_._3_._peg_._2716.
- H2O + Glycocholate ⇌ Glycine + Cholate in the cytosol. Glycocholate amidohydrolase (EC 3.5.1.24), encoded by 1739469_._3_._peg_._2716.
- H2O + Glycochenodeoxycholate ⇌ Glycine + Chenodiol in the cytosol. Glycochenodeoxycholate amidohydrolase (EC 3.5.1.24), encoded by 1739469_._3_._peg_._2716.
- Propionyl-CoA + Choloyl-CoA ⇌ CoA + 3alpha,7alpha,12alpha-Trihydroxy-5beta-24-oxocholestanoyl-CoA in the cytosol. 3alpha,7alpha,12alpha-trihydroxy-5beta-cholanoyl-CoA:propanoyl-CoA C-acyltransferase (EC 2.3.1.176), encoded by 1739469_._3_._peg_._347.
- Propionyl-CoA + Chenodeoxycholoyl-CoA ⇌ CoA + 3alpha,7alpha-Dihydroxy-5beta-24-oxocholestanoyl-CoA in the cytosol. Propanoyl-CoA:acetyl-CoA C-acyltransferase (EC 2.3.1.176), encoded by 1739469_._3_._peg_._347.

Genes: 1739469_._3_._peg_._2716, 1739469_._3_._peg_._347